Gluconobacter oxydans 621H SEED model (ModelSEED/ProjectNotebooks): LOS core oligosaccharide biosynthesis
Organism: Gluconobacter oxydans 621H
5 reactions and 4 genes.

1. UDP-D-galactopyranose furanomutase (rxn00358), EC 5.4.99.9
   UDP-galactose <=> UDP-D-galacto-1,4-furanose  (cytosol)
   Genes: peg.1432

2. D-glycero-D-manno-heptose 7-phosphate kinase (rxn03918), EC 2.7.-.-
   ATP + D-Glycero-D-manno-heptose7-phosphate <=> ADP + D-Glycero-D-manno-heptose1-7-bisphosphate  (cytosol)
   Genes: peg.995

3. D-glycero-D-manno-heptose 1,7-bisphosphate phosphatase (rxn03919), EC 3.1.-.-
   H2O + D-Glycero-D-manno-heptose1-7-bisphosphate => Phosphate + H+ + D-Glycero-D-manno-heptose1-phosphate  (cytosol)
   Genes: peg.1552

4. D-glycero-D-manno-hepose 1-phosphate adenyltransferase (rxn03916), EC 2.7.-.-
   ATP + D-Glycero-D-manno-heptose1-phosphate <=> PPi + ADP-D-glycero-D-manno-heptose  (cytosol)
   Genes: peg.995

5. ADP-D-glycero-D-manno-heptose 6-epimerase (rxn03511), EC 5.1.3.20
   ADP-D-glycero-D-manno-heptose <=> ADP-L-glycero-D-manno-heptose  (cytosol)
   Genes: peg.1102